One subsystem of Model Exported from COBRA Toolbox (lzh0321/dMORP-different-pH), a genome-scale metabolic model of an organism or community that the file does not name: 1529 reactions and 554 genes (part 1 of 11).

reaction | equation | compartment | EC | gene rule | PMID
ATP:L-rhamnulose 1-phosphotransferase | ATP [cytoplasm] + L-Xylulose [cytoplasm] + 0.155287 prot_standard [unknownCompartment3] → ADP [cytoplasm] + L-Xylulose-1-phosphate [cytoplasm] | several | - | - | -
L-xylulose 1-phosphate glycolaldehyde-lyase (glycerone-phosphate-forming) | L-Xylulose-1-phosphate [cytoplasm] + 0.0540905 prot-A0A8B4BVG8 [unknownCompartment3] → Glycerone-phosphate [cytoplasm] + Glycolaldehyde [cytoplasm] | several | - | SAMN02745208_01628 | -
D-Glyceraldehyde-3-phosphate ketol-isomerase (reversible) | Glycerone-phosphate [cytoplasm] + 4.90866e-06 prot-A0A8B4BWT2 [unknownCompartment3] → Glyceraldehyde3-phosphate [cytoplasm] | several | - | SAMN02745208_02565 | -
D-Glyceraldehyde-3-phosphate ketol-isomerase | Glyceraldehyde3-phosphate [cytoplasm] + 4.90866e-06 prot-A0A8B4BWT2 [unknownCompartment3] → Glycerone-phosphate [cytoplasm] | several | - | SAMN02745208_02565 | -
D-Fructose-1,6-bisphosphate D-glyceraldehyde-3-phosphate-lyase (reversible) | Glyceraldehyde3-phosphate [cytoplasm] + Glycerone-phosphate [cytoplasm] + 0.131486 prot-A0A8B4BYP2 [unknownCompartment3] → D-Fructose1-6-bisphosphate [cytoplasm] | several | - | SAMN02745208_02692 | -
D-Fructose-1,6-bisphosphate 1-phosphohydrolase | D-Fructose1-6-bisphosphate [cytoplasm] + H2O [cytoplasm] + 0.0528619 prot-A0A8B4C0B0 [unknownCompartment3] → D-fructose-6-phosphate [cytoplasm] + Phosphate [cytoplasm] | several | - | SAMN02745208_02689 | -
D-Glucose-6-phosphate ketol-isomerase (reversible) | D-fructose-6-phosphate [cytoplasm] + 0.00418168 prot-A0A8B4BY73 [unknownCompartment3] → Glucose-6-phosphate [cytoplasm] | several | - | SAMN02745208_02384 | -
D-Glucose-6-phosphate ketol-isomerase | Glucose-6-phosphate [cytoplasm] + 0.00418168 prot-A0A8B4BY73 [unknownCompartment3] → D-fructose-6-phosphate [cytoplasm] | several | - | SAMN02745208_02384 | -
ATP:D-fructose-6-phosphate 1-phosphotransferase | ATP [cytoplasm] + D-fructose-6-phosphate [cytoplasm] + 0.0266495 prot-A0A8B4BQN2 [unknownCompartment3] → ADP [cytoplasm] + D-Fructose1-6-bisphosphate [cytoplasm] | several | - | SAMN02745208_00148 | -
D-Fructose-1,6-bisphosphate D-glyceraldehyde-3-phosphate-lyase | D-Fructose1-6-bisphosphate [cytoplasm] + 0.131486 prot-A0A8B4BYP2 [unknownCompartment3] → Glyceraldehyde3-phosphate [cytoplasm] + Glycerone-phosphate [cytoplasm] | several | - | SAMN02745208_02692 | -
D-Glyceraldehyde-3-phosphate:NADP+ oxidoreductase(phosphorylating) | Glyceraldehyde3-phosphate [cytoplasm] + NAD [cytoplasm] + Phosphate [cytoplasm] + 0.0227407 prot-A0A8B4BYN3 [unknownCompartment3] → 1-3-Bisphospho-D-glycerate [cytoplasm] + H+ [cytoplasm] + NADH [cytoplasm] | several | - | SAMN02745208_02567 | -
D-Glyceraldehyde-3-phosphate:NADP+ oxidoreductase(phosphorylating) (reversible) | 1-3-Bisphospho-D-glycerate [cytoplasm] + H+ [cytoplasm] + NADH [cytoplasm] + 0.136568 prot-A0A8B4BYN3 [unknownCompartment3] → Glyceraldehyde3-phosphate [cytoplasm] + NAD [cytoplasm] + Phosphate [cytoplasm] | several | - | SAMN02745208_02567 | -
D-Glyceraldehyde-3-phosphate:NADP+ oxidoreductase(phosphorylating) | Glyceraldehyde3-phosphate [cytoplasm] + NAD [cytoplasm] + Phosphate [cytoplasm] + 0.0235828 prot-A0A8B4BVH8 [unknownCompartment3] → 1-3-Bisphospho-D-glycerate [cytoplasm] + H+ [cytoplasm] + NADH [cytoplasm] | several | - | SAMN02745208_02161 | -
D-Glyceraldehyde-3-phosphate:NADP+ oxidoreductase(phosphorylating) (reversible) | 1-3-Bisphospho-D-glycerate [cytoplasm] + H+ [cytoplasm] + NADH [cytoplasm] + 0.141625 prot-A0A8B4BVH8 [unknownCompartment3] → Glyceraldehyde3-phosphate [cytoplasm] + NAD [cytoplasm] + Phosphate [cytoplasm] | several | - | SAMN02745208_02161 | -
D-Fructose-1,6-bisphosphate D-glyceraldehyde-3-phosphate-lyase (reversible) | Glyceraldehyde3-phosphate [cytoplasm] + Glycerone-phosphate [cytoplasm] + 0.142705 prot-A0A8B4BY51 [unknownCompartment3] → D-Fructose1-6-bisphosphate [cytoplasm] | several | - | SAMN02745208_02362 | -
D-Fructose-1,6-bisphosphate D-glyceraldehyde-3-phosphate-lyase | D-Fructose1-6-bisphosphate [cytoplasm] + 0.142705 prot-A0A8B4BY51 [unknownCompartment3] → Glyceraldehyde3-phosphate [cytoplasm] + Glycerone-phosphate [cytoplasm] | several | - | SAMN02745208_02362 | -
Sedoheptulose-7-phosphate:D-glyceraldehyde-3-phosphate | Glyceraldehyde3-phosphate [cytoplasm] + Sedoheptulose7-phosphate [cytoplasm] + 0.166418 prot-A0A8B4BSP5 [unknownCompartment3] → D-Xylulose5-phosphate [cytoplasm] + Ribose-5-phosphate [cytoplasm] | several | - | SAMN02745208_00274 | -
D-Ribulose-5-phosphate 3-epimerase (reversible) | D-Xylulose5-phosphate [cytoplasm] + 0.000913459 prot-A0A8B4BVM4 [unknownCompartment3] → D-Ribulose5-phosphate [cytoplasm] | several | - | SAMN02745208_02215 | -
D-Ribose-5-phosphate ketol-isomerase (reversible) | D-Ribulose5-phosphate [cytoplasm] + 0.000131052 prot-A0A8B4BWY7 [unknownCompartment3] → Ribose-5-phosphate [cytoplasm] | several | - | SAMN02745208_02265 | -
ATP:D-ribose-5-phosphate pyrophosphotransferase | ATP [cytoplasm] + Ribose-5-phosphate [cytoplasm] + 14.7639 prot-A0A8B4BUQ3 [unknownCompartment3] → AMP [cytoplasm] + PRPP [cytoplasm] | several | - | SAMN02745208_01025 | -
ATP:D-ribose-5-phosphate pyrophosphotransferase (reversible) | AMP [cytoplasm] + PRPP [cytoplasm] + 0.0313317 prot-A0A8B4BUQ3 [unknownCompartment3] → ATP [cytoplasm] + Ribose-5-phosphate [cytoplasm] | several | - | SAMN02745208_01025 | -
ATP:D-ribose 5-phosphotransferase (reversible) | ADP [cytoplasm] + Ribose-5-phosphate [cytoplasm] + 0.20546 prot-A0A8B4BV84 [unknownCompartment3] → ATP [cytoplasm] + D-Ribose [cytoplasm] | several | - | SAMN02745208_02116 | -
ATP:D-ribose 5-phosphotransferase | ATP [cytoplasm] + D-Ribose [cytoplasm] + 0.20546 prot-A0A8B4BV84 [unknownCompartment3] → ADP [cytoplasm] + Ribose-5-phosphate [cytoplasm] | several | - | SAMN02745208_02116 | -
ATP:D-ribose 5-phosphotransferase (reversible) | ADP [cytoplasm] + Ribose-5-phosphate [cytoplasm] + 0.212694 prot-A0A8B4BVP8 [unknownCompartment3] → ATP [cytoplasm] + D-Ribose [cytoplasm] | several | - | SAMN02745208_02109 | -
ATP:D-ribose 5-phosphotransferase | ATP [cytoplasm] + D-Ribose [cytoplasm] + 0.212694 prot-A0A8B4BVP8 [unknownCompartment3] → ADP [cytoplasm] + Ribose-5-phosphate [cytoplasm] | several | - | SAMN02745208_02109 | -
D-Ribose-5-phosphate ketol-isomerase | Ribose-5-phosphate [cytoplasm] + 0.000131052 prot-A0A8B4BWY7 [unknownCompartment3] → D-Ribulose5-phosphate [cytoplasm] | several | - | SAMN02745208_02265 | -
D-Ribose-5-phosphate ketol-isomerase (reversible) | D-Ribulose5-phosphate [cytoplasm] + 8.42788e-05 prot-A0A8B4BXL7 [unknownCompartment3] → Ribose-5-phosphate [cytoplasm] | several | - | SAMN02745208_03021 | -
D-Ribose-5-phosphate ketol-isomerase | Ribose-5-phosphate [cytoplasm] + 8.42788e-05 prot-A0A8B4BXL7 [unknownCompartment3] → D-Ribulose5-phosphate [cytoplasm] | several | - | SAMN02745208_03021 | -
D-Ribulose-5-phosphate 3-epimerase | D-Ribulose5-phosphate [cytoplasm] + 0.000913459 prot-A0A8B4BVM4 [unknownCompartment3] → D-Xylulose5-phosphate [cytoplasm] | several | - | SAMN02745208_02215 | -
D-Xylulose 5-phosphate D-glyceraldehyde-3-phosphate-lyase | D-Xylulose5-phosphate [cytoplasm] + Phosphate [cytoplasm] + 0.0745681 prot-A0A8B4BX71 [unknownCompartment3] → Acetylphosphate [cytoplasm] + Glyceraldehyde3-phosphate [cytoplasm] + H2O [cytoplasm] | several | - | SAMN02745208_02836 | -
Acetyl-CoA:orthophosphate acetyltransferase (reversible) | Acetylphosphate [cytoplasm] + CoA [cytoplasm] + 0.00187744 prot-A0A8B4BUC8 [unknownCompartment3] → Acetyl-CoA [cytoplasm] + Phosphate [cytoplasm] | several | - | SAMN02745208_01828 | -
Acetyl-CoA:D-glucosamine-1-phosphate N-acetyltransferase | Acetyl-CoA [cytoplasm] + D-Glucosamine1-phosphate [cytoplasm] + 0.0160623 prot-A0A8B4BRS2 [unknownCompartment3] → CoA [cytoplasm] + N-Acetyl-D-glucosamine1-phosphate [cytoplasm] | several | - | SAMN02745208_01026 | -
UTP:N-acetyl-alpha-D-glucosamine-1-phosphate uridylyltransferase | N-Acetyl-D-glucosamine1-phosphate [cytoplasm] + UTP [cytoplasm] + 3.88133 prot-A0A8B4BRS2 [unknownCompartment3] → PPi [cytoplasm] + UDP-N-acetylglucosamine [cytoplasm] | several | - | SAMN02745208_01026 | -
Phosphoenolpyruvate:UDP-N-acetyl-D-glucosamine | Phosphoenolpyruvate [cytoplasm] + UDP-N-acetylglucosamine [cytoplasm] + 2.66725 prot-A0A8B4BYY5 [unknownCompartment3] → Phosphate [cytoplasm] + UDP-N-acetylglucosamine-enolpyruvate [cytoplasm] | several | - | SAMN02745208_02690 | -
UDP-N-acetylmuramate:NADP+ oxidoreductase | H+ [cytoplasm] + NADPH [cytoplasm] + UDP-N-acetylglucosamine-enolpyruvate [cytoplasm] + 4.36464 prot-A0A8B4BW04 [unknownCompartment3] → NADP [cytoplasm] + UDP-MurNAc [cytoplasm] | several | - | SAMN02745208_02099 | -
UDP-N-acetylmuramate:L-alanine ligase (ADP-forming) | ATP [cytoplasm] + L-Alanine [cytoplasm] + UDP-MurNAc [cytoplasm] + 13.6567 prot-A0A8B4BQU0 [unknownCompartment3] → ADP [cytoplasm] + Phosphate [cytoplasm] + UDP-N-acetylmuramoyl-L-alanine [cytoplasm] | several | - | SAMN02745208_00209 | -
UDP-N-acetylmuramoyl-L-alanine:D-glutamate ligase(ADP-forming) | ATP [cytoplasm] + D-Glutamate [cytoplasm] + UDP-N-acetylmuramoyl-L-alanine [cytoplasm] + 1.77704 prot-A0A8B4BR92 [unknownCompartment3] → ADP [cytoplasm] + Phosphate [cytoplasm] + UDP-N-acetylmuramoyl-L-alanyl-D-glutamate [cytoplasm] | several | - | SAMN02745208_00375 | -
UDP-N-acetylmuramoyl-L-alanyl-D-glutamate:meso-2,6- | ATP [cytoplasm] + UDP-N-acetylmuramoyl-L-alanyl-D-glutamate [cytoplasm] + meso-2-6-Diaminopimelate [cytoplasm] + 11.5169 prot-A0A8B4BSZ4 [unknownCompartment3] → ADP [cytoplasm] + Phosphate [cytoplasm] + UDP-N-acetylmuramoyl-L-alanyl-D-gamma-glutamyl-meso-2-6-diaminopimelate [cytoplasm] | several | - | SAMN02745208_00378 | -
UDP-N-acetylmuramoyl-L-alanyl-D-glutamyl-meso-2,6- | ATP [cytoplasm] + D-Ala-D-Ala [cytoplasm] + UDP-N-acetylmuramoyl-L-alanyl-D-gamma-glutamyl-meso-2-6-diaminopimelate [cytoplasm] + 8.31363 prot-A0A8B4BWV8 [unknownCompartment3] → ADP [cytoplasm] + Phosphate [cytoplasm] + UDP-N-acetylmuramoyl-L-alanyl-D-glutamyl-meso-2,6-diaminopimeloyl-D-alanyl-D-alanine [cytoplasm] | several | - | SAMN02745208_02234 | -
UDPMurAc(oyl-L-Ala-D-gamma-Glu-L-Lys-D-Ala-D-Ala):undecaprenyl- | Undecaprenylphosphate [cytoplasm] + UDP-N-acetylmuramoyl-L-alanyl-D-glutamyl-meso-2,6-diaminopimeloyl-D-alanyl-D-alanine [cytoplasm] + 1.84876 prot-A0A8B4BQT3 [unknownCompartment3] → UMP [cytoplasm] + Undecaprenyl-diphospho-N-acetylmuramoyl-L-alanyl-D-glutamyl-meso-2,6-diaminopimeloyl-D-alanyl-D-alanine [cytoplasm] | several | - | SAMN02745208_00376 | -
ATP:UMP phosphotransferase | ATP [cytoplasm] + UMP [cytoplasm] + 0.013303 prot-A0A8B4BS82 [unknownCompartment3] → ADP [cytoplasm] + UDP [cytoplasm] | several | - | SAMN02745208_00101 | -
UDP-N-acetylmuramoyl-L-alanyl-D-glutamyl-meso-2,6-diaminopimelyl-D-alanyl-D-alanine:di-trans,poly-cis-undecaprenyl phosphate phospho-N-acetylmuramoyl-pentapeptide-transferase (reversible) | MurAc [cytoplasm] + UMP [cytoplasm] + 1.84876 prot-A0A8B4BQT3 [unknownCompartment3] → UDPMurNAc [cytoplasm] + Undecaprenylphosphate [cytoplasm] | several | - | SAMN02745208_00376 | -
UDP-N-acetylmuramoyl-L-alanyl-D-glutamyl-meso-2,6-diaminopimelyl-D-alanyl-D-alanine:di-trans,poly-cis-undecaprenyl phosphate phospho-N-acetylmuramoyl-pentapeptide-transferase | UDPMurNAc [cytoplasm] + Undecaprenylphosphate [cytoplasm] + 1.84876 prot-A0A8B4BQT3 [unknownCompartment3] → MurAc [cytoplasm] + UMP [cytoplasm] | several | - | SAMN02745208_00376 | -
UDP-N-acetylglucosamine--N-acetylmuramyl-(pentapeptide) pyrophosphoryl-undecaprenol N-acetylglucosamine transferase | MurAc [cytoplasm] + UDP-N-acetylglucosamine [cytoplasm] + 12.0355 prot-A0A8B4BRA0 [unknownCompartment3] → UDP [cytoplasm] + Undecaprenyl-diphospho-N-acetylmuramoyl-(N-acetylglucosamine)-L-alanyl-gamma-D-glutamyl-L-lysyl-D-alanyl-D-alanine [cytoplasm] | several | - | SAMN02745208_00373 | -
UDP-N-acetylglucosaminemdashundecaprenyl-phosphate N-acetylglucosaminephosphotransferase;undecaprenyl-phosphate N-acetylglucosaminyl 1-phosphate transferase | UDP-N-acetylglucosamine [cytoplasm] + Undecaprenylphosphate [cytoplasm] + 8.70347 prot-A0A8B4BTE6 [unknownCompartment3] → N-Acetyl-D-glucosaminyldiphosphoundecaprenol [cytoplasm] + UMP [cytoplasm] | several | - | SAMN02745208_01490 | -
N-acetylglucosaminyldiphosphoundecaprenol N-acetyl-beta-D-mannosaminyltransferase;UDP-N-acetylmannosamine transferase | N-Acetyl-D-glucosaminyldiphosphoundecaprenol [cytoplasm] + UDP-N-acetyl-D-mannosamine [cytoplasm] + 0.552083 prot-A0A8B4BSJ9 [unknownCompartment3] → N-Acetyl-beta-D-mannosaminyl-1-4-N-acetyl-D-glucosaminyldiphosphoundecaprenol [cytoplasm] + UDP [cytoplasm] | several | - | SAMN02745208_01233 | -
UDP-N-acetylglucosamine-N-acetylmuramyl-(pentapeptide)pyrophosphoryl-undecaprenol N-acetylglucosamine transferase | UDP-N-acetylglucosamine [cytoplasm] + Undecaprenyl-diphospho-N-acetylmuramoyl-L-alanyl-D-glutamyl-meso-2,6-diaminopimeloyl-D-alanyl-D-alanine [cytoplasm] + 12.0355 prot-A0A8B4BRA0 [unknownCompartment3] → UDP [cytoplasm] + Undecaprenyl-diphospho-N-acetylmuramoyl-(N-acetylglucosamine)-L-ala-D-glu-meso-2,6-diaminopimeloyl-D-ala-D-ala [cytoplasm] | several | - | SAMN02745208_00373 | -
Phosphoenolpyruvate:UDP-N-acetyl-D-glucosamine | Phosphoenolpyruvate [cytoplasm] + UDP-N-acetylglucosamine [cytoplasm] + 2.7283 prot-A0A8B4BV53 [unknownCompartment3] → Phosphate [cytoplasm] + UDP-N-acetylglucosamine-enolpyruvate [cytoplasm] | several | - | SAMN02745208_02014 | -
acetaldehyde:NAD+ oxidoreductase (CoA-acetylating) | Acetyl-CoA [cytoplasm] + H+ [cytoplasm] + NADH [cytoplasm] + 1.54312 prot-A0A8B4BUT8 [unknownCompartment3] → Acetaldehyde [cytoplasm] + CoA [cytoplasm] + NAD [cytoplasm] | several | - | SAMN02745208_01345 | -
Acetaldehyde:NAD+ oxidoreductase (reversible) | Acetaldehyde [cytoplasm] + H2O [cytoplasm] + NAD [cytoplasm] + 0.0608854 prot-A0A8B4BWS1 [unknownCompartment3] → Acetate [cytoplasm] + H+ [cytoplasm] + NADH [cytoplasm] | several | - | SAMN02745208_02379 | -
N-Acetyl-D-glucosamine-6-phosphate amidohydrolase (reversible) | Acetate [cytoplasm] + D-Glucosamine-phosphate [cytoplasm] + 0.00436824 prot-A0A8B4BUB9 [unknownCompartment3] → H2O [cytoplasm] + N-Acetyl-D-glucosamine-6-phosphate [cytoplasm] | several | - | SAMN02745208_01496 | -
N-Acetyl-D-glucosamine-6-phosphate amidohydrolase | H2O [cytoplasm] + N-Acetyl-D-glucosamine-6-phosphate [cytoplasm] + 0.00436824 prot-A0A8B4BUB9 [unknownCompartment3] → Acetate [cytoplasm] + D-Glucosamine-phosphate [cytoplasm] | several | - | SAMN02745208_01496 | -
Acetate:CoA ligase (AMP-forming) | ATP [cytoplasm] + Acetate [cytoplasm] + CoA [cytoplasm] + 0.00174784 prot-A0A8B4BT27 [unknownCompartment3] → AMP [cytoplasm] + Acetyl-CoA [cytoplasm] + PPi [cytoplasm] | several | - | SAMN02745208_00170 | -
Acetyl-CoA:orthophosphate acetyltransferase | Acetyl-CoA [cytoplasm] + Phosphate [cytoplasm] + 0.00216531 prot-A0A8B4BUC8 [unknownCompartment3] → Acetylphosphate [cytoplasm] + CoA [cytoplasm] | several | - | SAMN02745208_01828 | -
ATP:acetate phosphotransferase (reversible) | ADP [cytoplasm] + Acetylphosphate [cytoplasm] + 0.00342627 prot-A0A8B4BSN4 [unknownCompartment3] → ATP [cytoplasm] + Acetate [cytoplasm] | several | - | SAMN02745208_00163 | -
Acetate:CoA ligase (AMP-forming) | ATP [cytoplasm] + Acetate [cytoplasm] + CoA [cytoplasm] + 0.00191356 prot-A0A8B4BT58 [unknownCompartment3] → AMP [cytoplasm] + Acetyl-CoA [cytoplasm] + PPi [cytoplasm] | several | - | SAMN02745208_00201 | -
Acetyl-CoA:acetyl-CoA C-acetyltransferase | 2 Acetyl-CoA [cytoplasm] + 10.8839 prot-A0A8B4BUV8 [unknownCompartment3] → Acetoacetyl-CoA [cytoplasm] + CoA [cytoplasm] | several | - | SAMN02745208_01843 | -
Acetyl-CoA:acetyl-CoA C-acetyltransferase (reversible) | Acetoacetyl-CoA [cytoplasm] + CoA [cytoplasm] + 2.28561e-06 prot-A0A8B4BUV8 [unknownCompartment3] → 2 Acetyl-CoA [cytoplasm] | several | - | SAMN02745208_01843 | -
Acetyl-CoA:acetyl-CoA C-acetyltransferase | 2 Acetyl-CoA [cytoplasm] + 10.9519 prot-A0A8B4BSG3 [unknownCompartment3] → Acetoacetyl-CoA [cytoplasm] + CoA [cytoplasm] | several | - | SAMN02745208_00991 | -
Acetyl-CoA:acetyl-CoA C-acetyltransferase (reversible) | Acetoacetyl-CoA [cytoplasm] + CoA [cytoplasm] + 2.29989e-06 prot-A0A8B4BSG3 [unknownCompartment3] → 2 Acetyl-CoA [cytoplasm] | several | - | SAMN02745208_00991 | -
Acetyl-CoA:acetyl-CoA C-acetyltransferase | 2 Acetyl-CoA [cytoplasm] + 10.9016 prot-A0A8B4BYB3 [unknownCompartment3] → Acetoacetyl-CoA [cytoplasm] + CoA [cytoplasm] | several | - | SAMN02745208_01978 | -
Acetyl-CoA:acetyl-CoA C-acetyltransferase (reversible) | Acetoacetyl-CoA [cytoplasm] + CoA [cytoplasm] + 2.28933e-06 prot-A0A8B4BYB3 [unknownCompartment3] → 2 Acetyl-CoA [cytoplasm] | several | - | SAMN02745208_01978 | -
Acetyl-CoA:acetyl-CoA C-acetyltransferase | 2 Acetyl-CoA [cytoplasm] + 10.7963 prot-A0A8B4BX50 [unknownCompartment3] → Acetoacetyl-CoA [cytoplasm] + CoA [cytoplasm] | several | - | SAMN02745208_01581 | -
Acetyl-CoA:acetyl-CoA C-acetyltransferase (reversible) | Acetoacetyl-CoA [cytoplasm] + CoA [cytoplasm] + 2.26722e-06 prot-A0A8B4BX50 [unknownCompartment3] → 2 Acetyl-CoA [cytoplasm] | several | - | SAMN02745208_01581 | -
3-Carboxy-3-hydroxy-4-methylpentanoate 3-methyl-2-oxobutanoate-lyase | 3-Methyl-2-oxobutanoate [cytoplasm] + Acetyl-CoA [cytoplasm] + H2O [cytoplasm] + 0.0345414 prot-A0A8B4BQR5 [unknownCompartment3] → 2-Isopropylmalate [cytoplasm] + CoA [cytoplasm] | several | - | SAMN02745208_00706 | -
2-Isopropylmalate hydro-lyase | 2-Isopropylmalate [cytoplasm] + 0.163309 prot-A0A8B4BRP3 [unknownCompartment3] + 0.375264 prot-A0A8B4BUI1 [unknownCompartment3] → 2-Isopropylmaleate [cytoplasm] + H2O [cytoplasm] | several | - | SAMN02745208_00703 and SAMN02745208_00704 | -
2-Isopropylmalate hydro-lyase (reversible) | 2-Isopropylmaleate [cytoplasm] + H2O [cytoplasm] + 0.0132694 prot-A0A8B4BRP3 [unknownCompartment3] + 0.0304914 prot-A0A8B4BUI1 [unknownCompartment3] → 2-Isopropylmalate [cytoplasm] | several | - | SAMN02745208_00703 and SAMN02745208_00704 | -
(2S)-2-isopropylmalate hydro-lyase (2-isopropylmaleate-forming);AT2G43090.1 (reversible) | 2-Isopropylmalate [cytoplasm] + 0.163309 prot-A0A8B4BRP3 [unknownCompartment3] + 0.375264 prot-A0A8B4BUI1 [unknownCompartment3] → 3-Isopropylmalate [cytoplasm] | several | - | SAMN02745208_00703 and SAMN02745208_00704 | -
3-Isopropylmalate hydro-lyase | 3-Isopropylmalate [cytoplasm] + 0.108232 prot-A0A8B4BRP3 [unknownCompartment3] + 0.248703 prot-A0A8B4BUI1 [unknownCompartment3] → 2-Isopropylmaleate [cytoplasm] + H2O [cytoplasm] | several | - | SAMN02745208_00703 and SAMN02745208_00704 | -
3-Isopropylmalate hydro-lyase (reversible) | 2-Isopropylmaleate [cytoplasm] + H2O [cytoplasm] + 0.0132694 prot-A0A8B4BRP3 [unknownCompartment3] + 0.0304914 prot-A0A8B4BUI1 [unknownCompartment3] → 3-Isopropylmalate [cytoplasm] | several | - | SAMN02745208_00703 and SAMN02745208_00704 | -
3-Isopropylmalate:NAD+ oxidoreductase | 3-Isopropylmalate [cytoplasm] + NAD [cytoplasm] + 0.394931 prot-A0A8B4BTW7 [unknownCompartment3] → 2-isopropyl-3-oxosuccinate [cytoplasm] + H+ [cytoplasm] + NADH [cytoplasm] | several | - | SAMN02745208_00705 | -
2-Oxo-4-methyl-3-carboxypentanoate decarboxylation | 2-isopropyl-3-oxosuccinate [cytoplasm] + 0.103346 prot-A0A8B4BTW7 [unknownCompartment3] → 4MOP [cytoplasm] + CO2 [cytoplasm] | several | - | SAMN02745208_00705 | -
L-leucine:NAD+ oxidoreductase(deaminating) (reversible) | 4MOP [cytoplasm] + H+ [cytoplasm] + NADH [cytoplasm] + NH3 [cytoplasm] + 0.03988 prot-A0A8B4BVY9 [unknownCompartment3] → H2O [cytoplasm] + L-Leucine [cytoplasm] + NAD [cytoplasm] | several | - | SAMN02745208_01512 | -
L-leucine:NAD+ oxidoreductase(deaminating) | H2O [cytoplasm] + L-Leucine [cytoplasm] + NAD [cytoplasm] + 1.11664 prot-A0A8B4BVY9 [unknownCompartment3] → 4MOP [cytoplasm] + H+ [cytoplasm] + NADH [cytoplasm] + NH3 [cytoplasm] | several | - | SAMN02745208_01512 | -
L-Leucine:2-oxoglutarate aminotransferase (reversible) | 4MOP [cytoplasm] + L-Glutamate [cytoplasm] + 0.0103217 prot-A0A8B4BUZ6 [unknownCompartment3] → 2-Oxoglutarate [cytoplasm] + L-Leucine [cytoplasm] | several | - | SAMN02745208_02032 | -
2-Oxoglutarate:Thiamin diphosphate 2-oxidoreductase(decarboxylating | 2-Oxoglutarate [cytoplasm] + TPP [cytoplasm] + 13.5473 prot-A0A8B4BTX8 [unknownCompartment3] → 3-Carboxy-1-hydroxypropyl-ThPP [cytoplasm] + CO2 [cytoplasm] | several | - | SAMN02745208_00664 | -
3-Carboxy-1-hydroxypropyl-ThPP:lipoamde | 3-Carboxy-1-hydroxypropyl-ThPP [cytoplasm] + Lipoamide [cytoplasm] + 4.70774 prot-A0A8B4BTX8 [unknownCompartment3] → S-Succinyldihydrolipoamide [cytoplasm] + TPP [cytoplasm] | several | - | SAMN02745208_00664 | -
succinyl-CoA:enzyme N6-(dihydrolipoyl)lysine S-succinyltransferase (reversible) | CoA [cytoplasm] + S-Succinyldihydrolipoamide [cytoplasm] + 4.61594 prot-A0A8B4BQM4 [unknownCompartment3] → Dihydrolipoamide [cytoplasm] + Succinyl-CoA [cytoplasm] | several | - | SAMN02745208_00663 | -
Dihydrolipoamide:NAD+ oxidoreductase | Dihydrolipoamide [cytoplasm] + NAD [cytoplasm] + 0.0154273 prot-A0A8B4BRE6 [unknownCompartment3] → H+ [cytoplasm] + Lipoamide [cytoplasm] + NADH [cytoplasm] | several | - | SAMN02745208_00426 | -
Dihydrolipoamide:NAD+ oxidoreductase (reversible) | H+ [cytoplasm] + Lipoamide [cytoplasm] + NADH [cytoplasm] + 0.0213701 prot-A0A8B4BRE6 [unknownCompartment3] → Dihydrolipoamide [cytoplasm] + NAD [cytoplasm] | several | - | SAMN02745208_00426 | -
Dihydrolipoamide:NAD+ oxidoreductase | Dihydrolipoamide [cytoplasm] + NAD [cytoplasm] + 0.0150235 prot-A0A8B4BTR5 [unknownCompartment3] → H+ [cytoplasm] + Lipoamide [cytoplasm] + NADH [cytoplasm] | several | - | SAMN02745208_01573 | -
Dihydrolipoamide:NAD+ oxidoreductase (reversible) | H+ [cytoplasm] + Lipoamide [cytoplasm] + NADH [cytoplasm] + 0.0208106 prot-A0A8B4BTR5 [unknownCompartment3] → Dihydrolipoamide [cytoplasm] + NAD [cytoplasm] | several | - | SAMN02745208_01573 | -
Dihydrolipoamide:NAD+ oxidoreductase | Dihydrolipoamide [cytoplasm] + NAD [cytoplasm] + 0.0153325 prot-A0A8B4BTI3 [unknownCompartment3] → H+ [cytoplasm] + Lipoamide [cytoplasm] + NADH [cytoplasm] | several | - | SAMN02745208_01511 | -
Dihydrolipoamide:NAD+ oxidoreductase (reversible) | H+ [cytoplasm] + Lipoamide [cytoplasm] + NADH [cytoplasm] + 0.0212387 prot-A0A8B4BTI3 [unknownCompartment3] → Dihydrolipoamide [cytoplasm] + NAD [cytoplasm] | several | - | SAMN02745208_01511 | -
succinyl-CoA:enzyme N6-(dihydrolipoyl)lysine S-succinyltransferase | Dihydrolipoamide [cytoplasm] + Succinyl-CoA [cytoplasm] + 2.78827 prot-A0A8B4BQM4 [unknownCompartment3] → CoA [cytoplasm] + S-Succinyldihydrolipoamide [cytoplasm] | several | - | SAMN02745208_00663 | -
3-Carboxy-1-hydroxypropyl-ThPP:lipoamde (reversible) | S-Succinyldihydrolipoamide [cytoplasm] + TPP [cytoplasm] + 10.6706 prot-A0A8B4BTX8 [unknownCompartment3] → 3-Carboxy-1-hydroxypropyl-ThPP [cytoplasm] + Lipoamide [cytoplasm] | several | - | SAMN02745208_00664 | -
2-(alpha-Hydroxyethyl)thiamine diphosphate:lipoamide | 2-Hydroxyethyl-ThPP [cytoplasm] + Lipoamide [cytoplasm] + 0.0205498 prot-A0A8B4BU27 [unknownCompartment3] + 0.0208768 prot-A0A8B4BX40 [unknownCompartment3] → S-Acetyldihydrolipoamide [cytoplasm] + TPP [cytoplasm] | several | - | SAMN02745208_01570 and SAMN02745208_01571 | -
acetyl-CoA:enzyme N6-(dihydrolipoyl)lysine S-acetyltransferase | CoA [cytoplasm] + S-Acetyldihydrolipoamide [cytoplasm] + 5.39259 prot-A0A8B4BTW1 [unknownCompartment3] → Acetyl-CoA [cytoplasm] + Dihydrolipoamide [cytoplasm] | several | - | SAMN02745208_01508 | -
Citrate oxaloacetate-lyase ((pro-3S)-CH2COO- -> acetyl-CoA) | Acetyl-CoA [cytoplasm] + H2O [cytoplasm] + Oxaloacetate [cytoplasm] + 0.0689704 prot-A0A8B4BQ77 [unknownCompartment3] → Citrate [cytoplasm] + CoA [cytoplasm] | several | - | SAMN02745208_00144 | -
citrate hydro-lyase | Citrate [cytoplasm] + 5.25797 prot-A0A8B4BRF4 [unknownCompartment3] → H2O [cytoplasm] + cis-Aconitate [cytoplasm] | several | - | SAMN02745208_00597 | -
citrate hydro-lyase (reversible) | H2O [cytoplasm] + cis-Aconitate [cytoplasm] + 5.35908 prot-A0A8B4BRF4 [unknownCompartment3] → Citrate [cytoplasm] | several | - | SAMN02745208_00597 | -
aconitase | Citrate [cytoplasm] + 5.25797 prot-A0A8B4BRF4 [unknownCompartment3] → Isocitrate [cytoplasm] | several | - | SAMN02745208_00597 | -
Isocitrate:NADP+ oxidoreductase (decarboxylating) | Isocitrate [cytoplasm] + NADP [cytoplasm] + 0.050976 prot-A0A8B4BSL7 [unknownCompartment3] → H+ [cytoplasm] + NADPH [cytoplasm] + Oxalosuccinate [cytoplasm] | several | - | SAMN02745208_00143 | -
Oxalosuccinate:NADP+ oxidoreductase (decarboxylating) | Oxalosuccinate [cytoplasm] + 0.050976 prot-A0A8B4BSL7 [unknownCompartment3] → 2-Oxoglutarate [cytoplasm] + CO2 [cytoplasm] | several | - | SAMN02745208_00143 | -
beta-alanine:2-oxoglutarate aminotransferase | 2-Oxoglutarate [cytoplasm] + beta-Alanine [cytoplasm] + 0.29002 prot-A0A8B4BRD9 [unknownCompartment3] → 3-Oxopropanoate [cytoplasm] + L-Glutamate [cytoplasm] | several | - | SAMN02745208_00913 | -
3-Oxopropanoate:NAD+ oxidoreductase (decarboxylating, CoA-acetylating) | 3-Oxopropanoate [cytoplasm] + CoA [cytoplasm] + NAD [cytoplasm] + 0.155287 prot_standard [unknownCompartment3] → Acetyl-CoA [cytoplasm] + CO2 [cytoplasm] + H+ [cytoplasm] + NADH [cytoplasm] | several | - | - | -
Citrate oxaloacetate-lyase ((pro-3S)-CH2COO- -> acetyl-CoA) | Acetyl-CoA [cytoplasm] + H2O [cytoplasm] + Oxaloacetate [cytoplasm] + 0.0697954 prot-A0A8B4BSX4 [unknownCompartment3] → Citrate [cytoplasm] + CoA [cytoplasm] | several | - | SAMN02745208_01366 | -
L-Malate glyoxylate-lyase (CoA-acetylating) | Acetyl-CoA [cytoplasm] + Glyoxylate [cytoplasm] + H2O [cytoplasm] + 0.109419 prot-A0A8B4BWA7 [unknownCompartment3] → CoA [cytoplasm] + L-Malate [cytoplasm] | several | - | SAMN02745208_01305 | -
Malate dehydrogenase (ubiquinone 8 as acceptor) | L-Malate [cytoplasm] + NAD [cytoplasm] + 0.00265167 prot-A0A8B4BPI5 [unknownCompartment3] → H+ [cytoplasm] + NADH [cytoplasm] + Oxaloacetate [cytoplasm] | several | - | SAMN02745208_00142 | -
Malate dehydrogenase (ubiquinone 8 as acceptor) (reversible) | H+ [cytoplasm] + NADH [cytoplasm] + Oxaloacetate [cytoplasm] + 7.63226e-05 prot-A0A8B4BPI5 [unknownCompartment3] → L-Malate [cytoplasm] + NAD [cytoplasm] | several | - | SAMN02745208_00142 | -
(S)-Malate hydro-lyase (reversible) | L-Malate [cytoplasm] + 0.0228163 prot-A0A8B4BQD0 [unknownCompartment3] → Fumarate [cytoplasm] + H2O [cytoplasm] | several | - | SAMN02745208_00551 | -
Succinate:(acceptor) oxidoreductase (reversible) | Fumarate [cytoplasm] + Menaquinol-8 [cytoplasm] + 0.0719522 prot-A0A8B4BV48 [unknownCompartment3] → Menaquinone-8 [cytoplasm] + Succinate [cytoplasm] | several | - | SAMN02745208_01767 | -
Succinate:(acceptor) oxidoreductase | Menaquinone-8 [cytoplasm] + Succinate [cytoplasm] + 0.0691848 prot-A0A8B4BV48 [unknownCompartment3] → Fumarate [cytoplasm] + Menaquinol-8 [cytoplasm] | several | - | SAMN02745208_01767 | -
Succinate:(acceptor) oxidoreductase (reversible) | Fumarate [cytoplasm] + Menaquinol-8 [cytoplasm] + 0.0318622 prot-A0A8B4BUN0 [unknownCompartment3] → Menaquinone-8 [cytoplasm] + Succinate [cytoplasm] | several | - | SAMN02745208_01766 | -
Succinate:(acceptor) oxidoreductase | Menaquinone-8 [cytoplasm] + Succinate [cytoplasm] + 0.0306368 prot-A0A8B4BUN0 [unknownCompartment3] → Fumarate [cytoplasm] + Menaquinol-8 [cytoplasm] | several | - | SAMN02745208_01766 | -
Succinate:(acceptor) oxidoreductase (reversible) | Fumarate [cytoplasm] + Menaquinol-8 [cytoplasm] + 0.0254922 prot-A0A8B4BUP6 [unknownCompartment3] → Menaquinone-8 [cytoplasm] + Succinate [cytoplasm] | several | - | SAMN02745208_01768 | -
Succinate:(acceptor) oxidoreductase | Menaquinone-8 [cytoplasm] + Succinate [cytoplasm] + 0.0245118 prot-A0A8B4BUP6 [unknownCompartment3] → Fumarate [cytoplasm] + Menaquinol-8 [cytoplasm] | several | - | SAMN02745208_01768 | -
(S)-Malate hydro-lyase | Fumarate [cytoplasm] + H2O [cytoplasm] + 0.012301 prot-A0A8B4BQD0 [unknownCompartment3] → L-Malate [cytoplasm] | several | - | SAMN02745208_00551 | -
(S)-Malate:NADP+ oxidoreductase(oxaloacetate-decarboxylating) | L-Malate [cytoplasm] + NAD [cytoplasm] + 0.0939808 prot-A0A8B4BSD1 [unknownCompartment3] → CO2 [cytoplasm] + H+ [cytoplasm] + NADH [cytoplasm] + Pyruvate [cytoplasm] | several | - | SAMN02745208_00151 | -
(S)-Lactate:NAD+ oxidoreductase | H+ [cytoplasm] + NADH [cytoplasm] + Pyruvate [cytoplasm] + 0.00406342 prot-A0A8B4BV72 [unknownCompartment3] → L-Lactate [cytoplasm] + NAD [cytoplasm] | several | - | SAMN02745208_01212 | -
(R)-lactate hydro-lyase (adding N-acetyl-D-glucosamine 6-phosphate; N-acetylmuramate 6-phosphate-forming) | L-Lactate [cytoplasm] + N-Acetyl-D-glucosamine-6-phosphate [cytoplasm] + 1.53577 prot-A0A8B4BY29 [unknownCompartment3] → H2O [cytoplasm] + N-Acetylmuramate-6-phosphate [cytoplasm] | several | - | SAMN02745208_02934 | -
(R)-lactate hydro-lyase (adding N-acetyl-D-glucosamine 6-phosphate; N-acetylmuramate 6-phosphate-forming) (reversible) | H2O [cytoplasm] + N-Acetylmuramate-6-phosphate [cytoplasm] + 1.53577 prot-A0A8B4BY29 [unknownCompartment3] → L-Lactate [cytoplasm] + N-Acetyl-D-glucosamine-6-phosphate [cytoplasm] | several | - | SAMN02745208_02934 | -
N-Acetyl-D-glucosamine 6-phosphate 2-epimerase | N-Acetyl-D-glucosamine-6-phosphate [cytoplasm] + 0.668914 prot-A0A8B4BRG2 [unknownCompartment3] → N-Acetyl-D-mannosamine-6-phosphate [cytoplasm] | several | - | SAMN02745208_00933 | -
N-Acetyl-D-glucosamine 6-phosphate 2-epimerase (reversible) | N-Acetyl-D-mannosamine-6-phosphate [cytoplasm] + 0.668914 prot-A0A8B4BRG2 [unknownCompartment3] → N-Acetyl-D-glucosamine-6-phosphate [cytoplasm] | several | - | SAMN02745208_00933 | -
(S)-Lactate:NAD+ oxidoreductase | H+ [cytoplasm] + NADH [cytoplasm] + Pyruvate [cytoplasm] + 0.00423736 prot-A0A8B4BXX3 [unknownCompartment3] → L-Lactate [cytoplasm] + NAD [cytoplasm] | several | - | SAMN02745208_02788 | -
2-dehydro-3-deoxy-D-gluconate-6-phosphate | Glyceraldehyde3-phosphate [cytoplasm] + Pyruvate [cytoplasm] + 555.739 prot-A0A8B4BVD2 [unknownCompartment3] → 2-Keto-3-deoxy-6-phosphogluconate [cytoplasm] | several | - | SAMN02745208_02108 | -
2-dehydro-3-deoxy-D-gluconate-6-phosphate (reversible) | 2-Keto-3-deoxy-6-phosphogluconate [cytoplasm] + 0.0840556 prot-A0A8B4BVD2 [unknownCompartment3] → Glyceraldehyde3-phosphate [cytoplasm] + Pyruvate [cytoplasm] | several | - | SAMN02745208_02108 | -
Sedoheptulose-7-phosphate:D-glyceraldehyde-3-phosphate | Glyceraldehyde3-phosphate [cytoplasm] + Sedoheptulose7-phosphate [cytoplasm] + 0.284049 prot-A0A8B4BXD8 [unknownCompartment3] → D-Erythrose4-phosphate [cytoplasm] + D-fructose-6-phosphate [cytoplasm] | several | - | SAMN02745208_02691 | -
Sedoheptulose-7-phosphate:D-glyceraldehyde-3-phosphate (reversible) | D-Erythrose4-phosphate [cytoplasm] + D-fructose-6-phosphate [cytoplasm] + 0.284049 prot-A0A8B4BXD8 [unknownCompartment3] → Glyceraldehyde3-phosphate [cytoplasm] + Sedoheptulose7-phosphate [cytoplasm] | several | - | SAMN02745208_02691 | -
D-Fructose 6-phosphate:D-glyceraldehyde-3-phosphate glycolaldehyde | D-fructose-6-phosphate [cytoplasm] + Glyceraldehyde3-phosphate [cytoplasm] + 4.17038 prot-A0A8B4BSP5 [unknownCompartment3] → D-Erythrose4-phosphate [cytoplasm] + D-Xylulose5-phosphate [cytoplasm] | several | - | SAMN02745208_00274 | -
Sedoheptulose 1,7-bisphosphate D-glyceraldehyde-3-phosphate-lyase (reversible) | D-Erythrose4-phosphate [cytoplasm] + Glycerone-phosphate [cytoplasm] + 0.142705 prot-A0A8B4BY51 [unknownCompartment3] → D-Sedoheptulose-1-7-bisphosphate [cytoplasm] | several | - | SAMN02745208_02362 | -
Sedoheptulose 1,7-bisphosphate D-glyceraldehyde-3-phosphate-lyase | D-Sedoheptulose-1-7-bisphosphate [cytoplasm] + 0.142705 prot-A0A8B4BY51 [unknownCompartment3] → D-Erythrose4-phosphate [cytoplasm] + Glycerone-phosphate [cytoplasm] | several | - | SAMN02745208_02362 | -
Sedoheptulose 1,7-bisphosphate D-glyceraldehyde-3-phosphate-lyase (reversible) | D-Erythrose4-phosphate [cytoplasm] + Glycerone-phosphate [cytoplasm] + 0.131486 prot-A0A8B4BYP2 [unknownCompartment3] → D-Sedoheptulose-1-7-bisphosphate [cytoplasm] | several | - | SAMN02745208_02692 | -
Sedoheptulose 1,7-bisphosphate D-glyceraldehyde-3-phosphate-lyase | D-Sedoheptulose-1-7-bisphosphate [cytoplasm] + 0.131486 prot-A0A8B4BYP2 [unknownCompartment3] → D-Erythrose4-phosphate [cytoplasm] + Glycerone-phosphate [cytoplasm] | several | - | SAMN02745208_02692 | -
D-Fructose 6-phosphate:D-glyceraldehyde-3-phosphate glycolaldehyde (reversible) | D-Erythrose4-phosphate [cytoplasm] + D-Xylulose5-phosphate [cytoplasm] + 0.166418 prot-A0A8B4BSP5 [unknownCompartment3] → D-fructose-6-phosphate [cytoplasm] + Glyceraldehyde3-phosphate [cytoplasm] | several | - | SAMN02745208_00274 | -
rxn03644 (reversible) | D-fructose-6-phosphate [cytoplasm] + 88.9025 prot-A0A8B4BXE5 [unknownCompartment3] → D-arabino-6-Phospho-hex-3-ulose [cytoplasm] | several | - | SAMN02745208_02931 | -
D-arabino-hex-3-ulose-6-phosphate formaldehyde-lyase | D-arabino-6-Phospho-hex-3-ulose [cytoplasm] + 0.0341632 prot-A0A8B4BXE5 [unknownCompartment3] → Formaldehyde [cytoplasm] + Ribose-5-phosphate [cytoplasm] | several | - | SAMN02745208_02931 | -
D-arabino-hex-3-ulose-6-phosphate formaldehyde-lyase  (reversible) | Formaldehyde [cytoplasm] + Ribose-5-phosphate [cytoplasm] + 0.0341632 prot-A0A8B4BXE5 [unknownCompartment3] → D-arabino-6-Phospho-hex-3-ulose [cytoplasm] | several | - | SAMN02745208_02931 | -
D-arabino-hex-3-ulose-6-phosphate formaldehyde-lyase | D-arabino-6-Phospho-hex-3-ulose [cytoplasm] + 0.0274651 prot-A0A8B4BYZ8 [unknownCompartment3] → Formaldehyde [cytoplasm] + Ribose-5-phosphate [cytoplasm] | several | - | SAMN02745208_02700 | -
D-arabino-hex-3-ulose-6-phosphate formaldehyde-lyase  (reversible) | Formaldehyde [cytoplasm] + Ribose-5-phosphate [cytoplasm] + 0.0274651 prot-A0A8B4BYZ8 [unknownCompartment3] → D-arabino-6-Phospho-hex-3-ulose [cytoplasm] | several | - | SAMN02745208_02700 | -
rxn03644 | D-arabino-6-Phospho-hex-3-ulose [cytoplasm] + 24.3585 prot-A0A8B4BXE5 [unknownCompartment3] → D-fructose-6-phosphate [cytoplasm] | several | - | SAMN02745208_02931 | -
rxn03644 (reversible) | D-fructose-6-phosphate [cytoplasm] + 19.6887 prot-A0A8B4BYZ8 [unknownCompartment3] → D-arabino-6-Phospho-hex-3-ulose [cytoplasm] | several | - | SAMN02745208_02700 | -
rxn03644 | D-arabino-6-Phospho-hex-3-ulose [cytoplasm] + 8.80077 prot-A0A8B4BYZ8 [unknownCompartment3] → D-fructose-6-phosphate [cytoplasm] | several | - | SAMN02745208_02700 | -
D-Mannose-6-phosphate ketol-isomerase (reversible) | D-fructose-6-phosphate [cytoplasm] + 0.000153275 prot-A0A8B4BTG5 [unknownCompartment3] → D-Mannose-6-phosphate [cytoplasm] | several | - | SAMN02745208_01500 | -
D-Mannose-6-phosphate ketol-isomerase | D-Mannose-6-phosphate [cytoplasm] + 0.000153275 prot-A0A8B4BTG5 [unknownCompartment3] → D-fructose-6-phosphate [cytoplasm] | several | - | SAMN02745208_01500 | -
L-Glutamine:D-fructose-6-phosphate aminotransferase (hexose | D-fructose-6-phosphate [cytoplasm] + L-Glutamine [cytoplasm] + 0.514155 prot-A0A8B4BXG8 [unknownCompartment3] → D-Glucosamine-phosphate [cytoplasm] + L-Glutamate [cytoplasm] | several | - | SAMN02745208_02953 | -
D-Glucosamine-6-phosphate ketol-isomerase(deaminating) | D-Glucosamine-phosphate [cytoplasm] + H2O [cytoplasm] + 0.00417083 prot-A0A8B4BTW3 [unknownCompartment3] → D-fructose-6-phosphate [cytoplasm] + NH3 [cytoplasm] | several | - | SAMN02745208_01495 | -
L-Glutamine:D-fructose-6-phosphate aminotransferase (hexose | D-fructose-6-phosphate [cytoplasm] + L-Glutamine [cytoplasm] + 0.526025 prot-A0A8B4BVE4 [unknownCompartment3] → D-Glucosamine-phosphate [cytoplasm] + L-Glutamate [cytoplasm] | several | - | SAMN02745208_01874 | -

Subsystem: 10. Xenobiotics biodegradation and metabolism